Lactobacillus brevis EW (Tjmoutinho/Lactobacillus): Arginine and proline metabolism
Organism: Levilactobacillus brevis EW
14 reactions and 13 genes.
The model file names no subsystems; reactions are grouped by the subsystem or pathway that their identifiers have in BiGG, VMH, KEGG or MetaCyc, so a group may be only a fragment of its pathway.

reaction | equation | compartment | EC | gene rule | PMID
Creatinine iminohydrolase | H2O + H+ + Creatinine <=> NH3 + N-Methylhydantoin | cytosol | 3.5.4.1, 3.5.4.21 | 1350467_._3_._peg_._2292 | -
1-Pyrroline-4-hydroxy-2-carboxylate aminohydrolase (decyclizing) | NH3 + 2,5-Dioxopentanoate => H2O + H+ + 1-Pyrroline-4-hydroxy-2-carboxylate | cytosol | 3.5.4.22 | 1350467_._3_._peg_._2290 | -
L-glutamate 5-semialdehyde dehydratase (spontaneous) | L-Glutamate5-semialdehyde => H2O + H+ + 1-Pyrroline-5-carboxylate | cytosol | - | - | -
L-Proline:NADP+ 5-oxidoreductase | NADP + L-Proline <=> NADPH + 2 H+ + 1-Pyrroline-5-carboxylate | cytosol | 1.5.1.2 | 1350467_._3_._peg_._921 | -
L-Proline:NAD+ 5-oxidoreductase | NAD + L-Proline <=> NADH + 2 H+ + 1-Pyrroline-5-carboxylate | cytosol | 1.5.1.2 | 1350467_._3_._peg_._921 | -
L-Arginine iminohydrolase | H2O + L-Arginine => NH3 + Citrulline | cytosol | 3.5.3.6 | (1350467_._3_._peg_._1914 or 1350467_._3_._peg_._739) or (1350467_._3_._peg_._1914 or 1350467_._3_._peg_._739) | -
carbamoyl-phosphate:N2-acetyl-L-ornithine carbamoyltransferase | Carbamoylphosphate + N-Acetylornithine => Phosphate + H+ + N-Acetyl-L-citrulline | cytosol | 2.1.3.9 | 1350467_._3_._peg_._2492 or 1350467_._3_._peg_._2570 | -
4-Aminobutyraldehyde:NAD+ oxidoreductase | H2O + NADP + 4-Aminobutanal => NADPH + 2 H+ + GABA | cytosol | 1.2.1.3 | 1350467_._3_._peg_._1399 | -
4-Guanidinobutanoate amidinohydrolase | H2O + 4-Guanidinobutanoate <=> Urea + GABA | cytosol | 3.5.3.7 | 1350467_._3_._peg_._2008 | -
L-Arginine:4-aminobutanoate amidinotransferase | L-Arginine + GABA <=> Ornithine + 4-Guanidinobutanoate | cytosol | 2.1.4.1 | 1350467_._3_._peg_._153 | -
Carbamoyl-phosphate:L-ornithine carbamoyltransferase | Ornithine + Carbamoylphosphate => Phosphate + H+ + Citrulline | cytosol | 2.1.3.3 | 1350467_._3_._peg_._1915 | -
4-aminobutanal:NAD+ 1-oxidoreductase | H2O + NAD + 4-Aminobutanal => NADH + 2 H+ + GABA | cytosol | 1.2.1.-, 1.2.1.19, 1.2.1.3 | 1350467_._3_._peg_._1399 | -
N2-succinyl-L-arginine iminohydrolase (decarboxylating) | 2 H2O + 2 H+ + N2-Succinyl-L-arginine => CO2 + 2 NH3 + N2-Succinyl-L-ornithine | cytosol | 2.6.1.69, 3.5.3.23 | 1350467_._3_._peg_._1914 or 1350467_._3_._peg_._739 | -
Agmatine iminohydrolase | H2O + Agmatine => NH3 + N-Carbamoylputrescine | cytosol | 3.5.3.12 | 1350467_._3_._peg_._1647 or 1350467_._3_._peg_._1649 | -

Genes: 1350467_._3_._peg_._2292, 1350467_._3_._peg_._2290, 1350467_._3_._peg_._1914, 1350467_._3_._peg_._739, 1350467_._3_._peg_._2008, 1350467_._3_._peg_._921, 1350467_._3_._peg_._2492, 1350467_._3_._peg_._2570, 1350467_._3_._peg_._153, 1350467_._3_._peg_._1399, 1350467_._3_._peg_._1647, 1350467_._3_._peg_._1649, 1350467_._3_._peg_._1915